AGORA2 Streptococcus mutans SM4: Inositol phosphate metabolism
Organism: Streptococcus mutans SM4
6 reactions and 6 genes.

1. ATP:1D-Myo-Inositol-1, 3, 4, 6-Tetrakisphosphate 5-Phosphotransferase (HMR_6568), EC 2.7.1.140
   ATP + myo-inositol 1,3,4,6-tetrakisphosphate(8-) → ADP + H+ + myo-inositol 1,3,4,5,6-pentakisphosphate(10-)  (cytosol)
   Genes: SMU97_RS03505 or WP_002293750.1 or SMU97_RS09115

2. myo-Inositol-hexakisphosphate 6-phosphohydrolase (MINOHPPH)
   H2O + myo-inositol hexakisphosphate(12-) ⇌ myo-inositol 1,3,4,5,6-pentakisphosphate(10-) + phosphate  (cytosol)
   Genes: SMU97_RS01570

3. Myo-Inositol 1-Phosphatase (MI1PP), EC 3.1.3.25
   H2O + 1D-myo-inositol 1-phosphate(2-) → myo-inositol + phosphate  (cytosol)
   Genes: SMU97_RS09410

4. Myo-Inositol 3-Phosphatase (MI3PP), EC 3.1.3.25
   H2O + 1D-myo-inositol 3-phosphate(2-) → myo-inositol + phosphate  (cytosol)
   Genes: SMU97_RS09410

5. Myo-Inositol 4-Phosphatase (MI4PP), EC 3.1.3.25
   H2O + 1D-myo-inositol 4-phosphate(2-) → myo-inositol + phosphate  (cytosol)
   Genes: SMU97_RS09410

6. ATP:1-phosphatidyl-1D-myo-inositol-4-phosphate 5-phosphotransferase (PMIPPT)
   ATP + 1-phosphatidyl-1D-myo-inositol 4-phosphate(3-) ⇌ ADP + H+ + phosphatidylinositol 4,5-bisphosphate  (cytosol)
   Genes: WP_002261939.1

Genes: SMU97_RS03505, WP_002293750.1, SMU97_RS09115, SMU97_RS09410, SMU97_RS01570, WP_002261939.1